Transport in an organism or community that the file does not name (part 2 of 3)
Subsystem of S41_minglc_871_04-11-2021 (andreas-wagner-uzh/community-assembly-2022), a genome-scale metabolic model of an organism or community that the file does not name. It holds 775 reactions.
The model file names no subsystems; reactions are grouped by the subsystem or pathway that their identifiers have in BiGG, VMH, KEGG or MetaCyc, so a group may be only a fragment of its pathway.

- lac-L [extracellular space] <=> lac-L [periplasm]. ijo1366_T_ECOLI_1924_L_LACtex, no gene assigned.
- H+ [periplasm] + lac-L [periplasm] <=> H+ [cytosol] + lac-L [cytosol]. ijo1366_T_ECOLI_1851_L_LACt2rpp, no gene assigned.
- H+ [periplasm] + fecrm [extracellular space] => H+ [cytosol] + fecrm [periplasm]. ijo1366_T_ECOLI_1744_FECRMtonex, no gene assigned.
- H2O [cytosol] + ATP [cytosol] + fecrm [periplasm] => ADP [cytosol] + Phosphate [cytosol] + H+ [cytosol] + fecrm [cytosol]. ijo1366_T_ECOLI_1556_FECRMabcpp, no gene assigned.
- H+ [periplasm] + Aerobactin minus Fe3 [cytosol] => H+ [cytosol] + arbtn [periplasm]. ijo1366_T_ECOLI_1505_ARBTNtpp, no gene assigned.
- H+ [periplasm] + arbtn [periplasm] => H+ [cytosol] + arbtn [extracellular space]. ijo1366_T_ECOLI_1506_ARBTNtex, no gene assigned.
- g3pe [extracellular space] <=> Glycerophosphoethanolamine [periplasm]. ijo1366_T_ECOLI_1769_G3PEtex, no gene assigned.
- H2O [cytosol] + ATP [cytosol] + Glycerophosphoethanolamine [periplasm] => ADP [cytosol] + Phosphate [cytosol] + H+ [cytosol] + g3pe [cytosol]. ijo1366_T_ECOLI_1560_G3PEabcpp, no gene assigned.
- ppt [extracellular space] <=> ppt [periplasm]. ijo1366_T_ECOLI_2012_PPTtex, no gene assigned.
- xylu-L [extracellular space] <=> xylu-L [periplasm]. ijo1366_T_ECOLI_2073_XYLUtex, no gene assigned.
- H+ [periplasm] + xylu-L [periplasm] => H+ [cytosol] + xylu-L [cytosol]. ijo1366_T_ECOLI_1895_XYLUt2pp, no gene assigned.
- fru [extracellular space] <=> fru [periplasm]. ijo1366_T_ECOLI_1754_FRUtex, no gene assigned.
- Phosphoenolpyruvate [cytosol] + fru [periplasm] => Pyruvate [cytosol] + f1p [cytosol]. ijo1366_T_ECOLI_1755_FRUptspp, no gene assigned.
- Phosphoenolpyruvate [cytosol] + fru [periplasm] => Pyruvate [cytosol] + D-fructose-6-phosphate [cytosol]. ijo1366_T_ECOLI_1756_FRUpts2pp, no gene assigned.
- H+ [periplasm] + Enterochelin [cytosol] => H+ [cytosol] + enter [periplasm]. ijo1366_T_ECOLI_1721_FEENTERtpp, no gene assigned.
- H+ [periplasm] + enter [periplasm] => H+ [cytosol] + enter [extracellular space]. ijo1366_T_ECOLI_1722_FEENTERtex, no gene assigned.
- H2O [cytosol] + ATP [cytosol] + Phosphatidylglycerophosphate (dihexadecanoyl, n-C16:0) [cytosol] => ADP [cytosol] + Phosphate [cytosol] + H+ [cytosol] + pgp160 [periplasm]. ijo1366_T_ECOLI_1621_PGP160abcpp, no gene assigned.
- h2 [extracellular space] <=> h2 [periplasm]. ijo1366_T_ECOLI_1897_H2tex, no gene assigned.
- h2 [periplasm] <=> H2 [cytosol]. ijo1366_T_ECOLI_1898_H2tpp, no gene assigned.
- 2 H+ [cytosol] + H2 [cytosol] + 2dmmq8 [cytosol] => 2-Demethylmenaquinol 8 [cytosol] + 2 H+ [periplasm]. ijo1366_ECOLI_1421_HYD3pp_nottransport, no gene assigned.
- 2-Demethylmenaquinol 8 [cytosol] + H+ [periplasm] + tmao [periplasm] => H2O [periplasm] + tma [periplasm] + 2dmmq8 [cytosol]. ijo1366_ECOLI_1424_TMAOR2pp_nottransport, no gene assigned.
- NADH [cytosol] + 4 H+ [cytosol] + 2dmmq8 [cytosol] => 2-Demethylmenaquinol 8 [cytosol] + NAD [cytosol] + 3 H+ [periplasm]. ijo1366_ECOLI_1422_NADH18pp_nottransport, no gene assigned.
- 2-Demethylmenaquinol 8 [cytosol] + DMSO [periplasm] => H2O [periplasm] + Methyl sulfide [periplasm] + 2dmmq8 [cytosol]. ijo1366_ECOLI_1423_DMSOR2pp_nottransport, no gene assigned.
- no3 [extracellular space] <=> Nitrate [periplasm]. ijo1366_T_ECOLI_1986_NO3tex, no gene assigned.
- thym [extracellular space] <=> thym [periplasm]. ijo1366_T_ECOLI_2041_THYMtex, no gene assigned.
- H2O [cytosol] + ATP [cytosol] + lipa [cytosol] => ADP [cytosol] + Phosphate [cytosol] + H+ [cytosol] + lipa [periplasm]. ijo1366_ECOLI_1580_LIPAabcpp_nottransport, no gene assigned.
- lipa [periplasm] => lipa [extracellular space]. ECOLI_1932_LIPAtex_nottransport, no gene assigned.
- H2O [cytosol] + ATP [cytosol] + lipa [periplasm] => ADP [cytosol] + Phosphate [cytosol] + H+ [cytosol] + lipa [extracellular space]. Lipid A transport via ABC system (periplasm to extracellular), no gene assigned.
- f6p [extracellular space] <=> f6p [periplasm]. ijo1366_T_ECOLI_1728_F6Ptex, no gene assigned.
- 2 Phosphate [cytosol] + f6p [periplasm] => 2 Phosphate [periplasm] + D-fructose-6-phosphate [cytosol]. ijo1366_T_ECOLI_1729_F6Pt6_2pp, no gene assigned.
- H2O [cytosol] + ATP [cytosol] + Phosphatidylethanolamine (dioctadecanoyl, n-C18:0) [cytosol] => ADP [cytosol] + Phosphate [cytosol] + H+ [cytosol] + pe180 [periplasm]. ijo1366_T_ECOLI_1609_PE180abcpp, no gene assigned.
- ADP [cytosol] + Phosphate [cytosol] + 4 H+ [periplasm] <=> H2O [cytosol] + ATP [cytosol] + 3 H+ [cytosol]. ijo1366_ECOLI_1474_ATPS4rpp_nottransport, no gene assigned.
- ile-L [extracellular space] <=> ile-L [periplasm]. ijo1366_T_ECOLI_1914_ILEtex, no gene assigned.
- H+ [periplasm] + ile-L [periplasm] <=> H+ [cytosol] + L-Isoleucine [cytosol]. ijo1366_T_ECOLI_1844_ILEt2rpp, no gene assigned.
- H2O [cytosol] + ATP [cytosol] + ile-L [periplasm] => ADP [cytosol] + Phosphate [cytosol] + H+ [cytosol] + L-Isoleucine [cytosol]. ijo1366_T_ECOLI_1574_ILEabcpp, no gene assigned.
- mg2 [extracellular space] <=> mg2 [periplasm]. ijo1366_T_ECOLI_1954_MG2tex, no gene assigned.
- 2 H+ [cytosol] + mg2 [periplasm] <=> 2 H+ [periplasm] + Mg [cytosol]. ijo1366_T_ECOLI_1362_MG2t3_2pp, no gene assigned.
- mg2 [periplasm] => Mg [cytosol]. ijo1366_T_ECOLI_1955_MG2tpp, no gene assigned.
- H2O [cytosol] + ATP [cytosol] + mg2 [periplasm] => ADP [cytosol] + Phosphate [cytosol] + H+ [cytosol] + Mg [cytosol]. ijo1366_T_ECOLI_1591_MG2uabcpp, no gene assigned.
- cgly [extracellular space] <=> cgly [periplasm]. ijo1366_T_ECOLI_1654_CGLYtex, no gene assigned.
- H2O [cytosol] + ATP [cytosol] + cgly [periplasm] => ADP [cytosol] + Phosphate [cytosol] + H+ [cytosol] + cgly [cytosol]. ijo1366_T_ECOLI_1527_CGLYabcpp, no gene assigned.
- indole [extracellular space] <=> indole [periplasm]. ijo1366_T_ECOLI_1916_INDOLEtex, no gene assigned.
- H+ [periplasm] + indole [periplasm] <=> H+ [cytosol] + indole [cytosol]. ijo1366_T_ECOLI_1845_INDOLEt2rpp, no gene assigned.
- H+ [cytosol] + indole [cytosol] => H+ [periplasm] + indole [periplasm]. ijo1366_T_ECOLI_1837_INDOLEt2pp, no gene assigned.
- adn [extracellular space] <=> adn [periplasm]. ijo1366_T_ECOLI_1469_ADNtex, no gene assigned.
- H+ [periplasm] + adn [periplasm] <=> H+ [cytosol] + adn [cytosol]. ijo1366_T_ECOLI_1471_ADNt2rpp, no gene assigned.
- H+ [periplasm] + adn [periplasm] => H+ [cytosol] + adn [cytosol]. ijo1366_T_ECOLI_1470_ADNt2pp, no gene assigned.
- 12dgr160 [periplasm] => 1,2-Diacyl-sn-glycerol (dihexadecanoyl, n-C16:0) [cytosol]. ijo1366_T_ECOLI_1384_12DGR160tipp, no gene assigned.
- O2 [periplasm] <=> O2 [cytosol]. ijo1366_T_ECOLI_1991_O2tpp, no gene assigned.
- n2o [extracellular space] <=> n2o [periplasm]. ijo1366_T_ECOLI_1966_N2Otex, no gene assigned.
- n2o [periplasm] <=> n2o [cytosol]. ijo1366_T_ECOLI_1967_N2Otpp, no gene assigned.
- lyx-L [extracellular space] <=> lyx-L [periplasm]. ijo1366_T_ECOLI_1934_LYXtex, no gene assigned.
- H+ [periplasm] + lyx-L [periplasm] => H+ [cytosol] + lyx-L [cytosol]. ijo1366_T_ECOLI_1857_LYXt2pp, no gene assigned.
- 3hcinnm [extracellular space] <=> 3hcinnm [periplasm]. ijo1366_T_ECOLI_1435_HCINNMtex, no gene assigned.
- 3hcinnm [periplasm] + H+ [periplasm] <=> 3-hydroxycinnamic acid [cytosol] + H+ [cytosol]. ijo1366_T_ECOLI_1436_HCINNMt2rpp, no gene assigned.
- acser [extracellular space] <=> acser [periplasm]. ijo1366_T_ECOLI_1466_ACSERtex, no gene assigned.
- 4hoxpacd [extracellular space] <=> 4hoxpacd [periplasm]. ijo1366_T_ECOLI_1443_4HOXPACDtex, no gene assigned.
- 2tdec7eg3p [periplasm] => 2-tetradec-7-enoyl-sn-glycerol 3-phosphate [cytosol]. ijo1366_T_ECOLI_1429_2AGPA141tipp, no gene assigned.
- 2agpg181 [periplasm] => 2-Acyl-sn-glycero-3-phosphoglycerol (n-C18:1) [cytosol]. ijo1366_T_ECOLI_1417_2AGPG181tipp, no gene assigned.
- cmp [extracellular space] <=> cmp [periplasm]. ijo1366_T_ECOLI_1660_CMPtex, no gene assigned.
- so2 [extracellular space] <=> so2 [periplasm]. ijo1366_T_ECOLI_2026_SO2tex, no gene assigned.
- so2 [periplasm] <=> so2 [cytosol]. ijo1366_T_ECOLI_2027_SO2tpp, no gene assigned.
- thrp [extracellular space] <=> thrp [periplasm]. ijo1366_T_ECOLI_2040_THRPtex, no gene assigned.
- fruur [extracellular space] <=> fruur [periplasm]. ijo1366_T_ECOLI_1759_FRUURtex, no gene assigned.
- H+ [periplasm] + fruur [periplasm] <=> H+ [cytosol] + fruur [cytosol]. ijo1366_T_ECOLI_1760_FRUURt2rpp, no gene assigned.
- tyrp [extracellular space] <=> tyrp [periplasm]. ijo1366_T_ECOLI_2053_TYRPtex, no gene assigned.
- H2O [cytosol] + ATP [cytosol] + 1,2-ditetradec-7-enoyl-sn-glycerol 3-phosphate [cytosol] => ADP [cytosol] + Phosphate [cytosol] + H+ [cytosol] + pa141 [periplasm]. ijo1366_T_ECOLI_1599_PA141abcpp, no gene assigned.
- tartr-L [extracellular space] <=> tartr-L [periplasm]. ijo1366_T_ECOLI_2035_TARTRtex, no gene assigned.
- H2O [cytosol] + ATP [cytosol] + kdo2lipid4 [cytosol] => ADP [cytosol] + Phosphate [cytosol] + H+ [cytosol] + kdo2lipid4 [periplasm]. ijo1366_T_ECOLI_1577_K2L4Aabcpp, no gene assigned.
- kdo2lipid4 [periplasm] => kdo2-lipid iva [extracellular space]. T_ECOLI_1922_K2L4Atex, no gene assigned.
- H2O [cytosol] + ATP [cytosol] + kdo2lipid4 [periplasm] => ADP [cytosol] + Phosphate [cytosol] + H+ [cytosol] + kdo2-lipid iva [extracellular space]. KDO(2)-lipid IV A transport via ABC system (periplasm to extracellular), no gene assigned.
- din [extracellular space] <=> din [periplasm]. ijo1366_T_ECOLI_1705_DINStex, no gene assigned.
- H+ [periplasm] + din [periplasm] => H+ [cytosol] + Deoxyinosine [cytosol]. ijo1366_T_ECOLI_1706_DINSt2pp, no gene assigned.
- 2odec11eg3p [periplasm] => 2-octadec-11-enoyl-sn-glycerol 3-phosphate [cytosol]. ijo1366_T_ECOLI_1427_2AGPA181tipp, no gene assigned.
- mso3 [extracellular space] <=> mso3 [periplasm]. ijo1366_T_ECOLI_1964_MSO3tex, no gene assigned.
- H2O [cytosol] + ATP [cytosol] + mso3 [periplasm] => ADP [cytosol] + Phosphate [cytosol] + H+ [cytosol] + mso3 [cytosol]. ijo1366_T_ECOLI_1593_MSO3abcpp, no gene assigned.
- 2tdecg3p [periplasm] => 2-tetradecanoyl-sn-glycerol 3-phosphate [cytosol]. ijo1366_T_ECOLI_1430_2AGPA140tipp, no gene assigned.
- LalaDgluMdap [extracellular space] <=> LalaDgluMdap [periplasm]. ijo1366_T_ECOLI_1925_3PEPTtex, no gene assigned.
- H2O [cytosol] + ATP [cytosol] + LalaDgluMdap [periplasm] => ADP [cytosol] + Phosphate [cytosol] + H+ [cytosol] + L-alanine-D-glutamate-meso-2,6-diaminoheptanedioate [cytosol]. ijo1366_ECOLI_1926_3PEPTabcpp_nottransport, no gene assigned.
- galctn-D [extracellular space] <=> galctn-D [periplasm]. ijo1366_T_ECOLI_1781_GALCTNtex, no gene assigned.
- H+ [periplasm] + galctn-D [periplasm] => H+ [cytosol] + galctn-D [cytosol]. ijo1366_T_ECOLI_1782_GALCTNt2pp, no gene assigned.
- dgsn [extracellular space] <=> Deoxyguanosine [periplasm]. ijo1366_T_ECOLI_1700_DGSNtex, no gene assigned.
- H+ [periplasm] + Deoxyguanosine [periplasm] => H+ [cytosol] + Deoxyguanosine [cytosol]. ijo1366_T_ECOLI_1701_DGSNt2pp, no gene assigned.
- hdcea [extracellular space] => hdcea [periplasm]. ijo1366_T_ECOLI_1906_HDCEAtexi, no gene assigned.
- ATP [cytosol] + CoA [cytosol] + H+ [periplasm] + hdcea [periplasm] => PPi [cytosol] + AMP [cytosol] + H+ [cytosol] + Hexadecenoyl-CoA (n-C16:1CoA) [cytosol]. ijo1366_ECOLI_1532_FACOAL161t2pp_nottransport, no gene assigned.
- 2ddecg3p [periplasm] => 2-dodecanoyl-sn-glycerol 3-phosphate [cytosol]. ijo1366_T_ECOLI_1418_2AGPA120tipp, no gene assigned.
- h [extracellular space] <=> H+ [periplasm]. ijo1366_T_ECOLI_1838_Htex, no gene assigned.
- 2agpg180 [periplasm] => 2-Acyl-sn-glycero-3-phosphoglycerol (n-C18:0) [cytosol]. ijo1366_T_ECOLI_1416_2AGPG180tipp, no gene assigned.
- H2O [periplasm] <=> H2O [cytosol]. ijo1366_T_ECOLI_1901_H2Otpp, no gene assigned.
- 2 uaagmda [cytosol] => 2 H+ [cytosol] + 2 C03543 [cytosol] + murein5p5p [periplasm]. T_ECOLI_1374_MPTG, no gene assigned.
- uaagmda [cytosol] + murein5p5p [periplasm] => H+ [cytosol] + C03543 [cytosol] + murein5p5p5p [periplasm]. ECOLI_1965_MPTG2_nottransport, no gene assigned.
- uaagmda [cytosol] + murein5p5p [periplasm] => H+ [cytosol] + udcpdp [cytosol] + murein5p5p5p [periplasm]. Murein polymerizing transglycosylase 2 (three linked units), no gene assigned.
- glcr [extracellular space] <=> glcr [periplasm]. ijo1366_T_ECOLI_1802_GLCRtex, no gene assigned.
- H+ [periplasm] + glcr [periplasm] <=> H+ [cytosol] + glcr [cytosol]. ijo1366_T_ECOLI_1803_GLCRt2rpp, no gene assigned.
- H+ [periplasm] + adocbl [extracellular space] => H+ [cytosol] + adocbl [periplasm]. ijo1366_T_ECOLI_1472_ADOCBLtonex, no gene assigned.
- H2O [cytosol] + ATP [cytosol] + adocbl [periplasm] => ADP [cytosol] + Phosphate [cytosol] + H+ [cytosol] + adocbl [cytosol]. ijo1366_T_ECOLI_1473_ADOCBLabcpp, no gene assigned.
- 12dgr161 [periplasm] => 1,2-Diacyl-sn-glycerol (dihexadec-9-enoyl, n-C16:1) [cytosol]. ijo1366_T_ECOLI_1385_12DGR161tipp, no gene assigned.
- eca4colipa [periplasm] => eca4colipa [extracellular space]. ECOLI_1719_ECA4COLIPAtex_nottransport, no gene assigned.
- H2O [cytosol] + ATP [cytosol] + Phosphatidylethanolamine (dioctadec-11-enoyl, n-C18:1) [cytosol] => ADP [cytosol] + Phosphate [cytosol] + H+ [cytosol] + pe181 [periplasm]. ijo1366_T_ECOLI_1610_PE181abcpp, no gene assigned.
- ptrc [extracellular space] <=> ptrc [periplasm]. ijo1366_T_ECOLI_2017_PTRCtex, no gene assigned.
- H2O [cytosol] + ATP [cytosol] + ptrc [periplasm] => ADP [cytosol] + Phosphate [cytosol] + H+ [cytosol] + Putrescine [cytosol]. ijo1366_T_ECOLI_1629_PTRCabcpp, no gene assigned.
- H+ [periplasm] + ptrc [periplasm] => H+ [cytosol] + Putrescine [cytosol]. ijo1366_T_ECOLI_1873_PTRCt2pp, no gene assigned.
- 2odecg3p [periplasm] => 2-octadecanoyl-sn-glycerol 3-phosphate [cytosol]. ijo1366_T_ECOLI_1428_2AGPA180tipp, no gene assigned.
- H2O [cytosol] + ATP [cytosol] + Phosphatidylglycerophosphate (didodecanoyl, n-C12:0) [cytosol] => ADP [cytosol] + Phosphate [cytosol] + H+ [cytosol] + pgp120 [periplasm]. ijo1366_T_ECOLI_1618_PGP120abcpp, no gene assigned.
- 3ump [extracellular space] <=> 3ump [periplasm]. ijo1366_T_ECOLI_1439_3UMPtex, no gene assigned.
- glyc [cytosol] <=> glyc [periplasm]. ijo1366_T_ECOLI_1820_GLYCtpp, no gene assigned.
- glyc [extracellular space] <=> glyc [periplasm]. ijo1366_T_ECOLI_1821_GLYCtex, no gene assigned.
- h2o [extracellular space] <=> H2O [periplasm]. ijo1366_T_ECOLI_1900_H2Otex, no gene assigned.
- 12dgr140 [periplasm] => 1,2-Diacyl-sn-glycerol (ditetradecanoyl, n-C14:0) [cytosol]. ijo1366_T_ECOLI_1382_12DGR140tipp, no gene assigned.
- H+ [periplasm] + feenter [extracellular space] => H+ [cytosol] + feenter [periplasm]. ijo1366_T_ECOLI_1745_FEENTERtonex, no gene assigned.
- H2O [cytosol] + ATP [cytosol] + feenter [periplasm] => ADP [cytosol] + Phosphate [cytosol] + H+ [cytosol] + feenter [cytosol]. ijo1366_T_ECOLI_1557_FEENTERabcpp, no gene assigned.
- H+ [periplasm] + fecrm-un [cytosol] => H+ [cytosol] + fecrm-un [periplasm]. T_ECOLI_1742_FECRMUtpp, no gene assigned.
- H+ [periplasm] + fecrm-un [periplasm] => H+ [cytosol] + fecrm-un [extracellular space]. T_ECOLI_1743_FECRMUtex, no gene assigned.
- H+ [periplasm] + fecrm-un [periplasm] => H+ [cytosol] + fecrm-un [extracellular space]. Ferrichrome (minus Fe) secretion (to extracellular), no gene assigned.
- uri [extracellular space] <=> uri [periplasm]. ijo1366_T_ECOLI_2066_URItex, no gene assigned.
- H+ [periplasm] + uri [periplasm] => H+ [cytosol] + uri [cytosol]. ijo1366_T_ECOLI_1889_URIt2pp, no gene assigned.
- H+ [periplasm] + uri [periplasm] <=> H+ [cytosol] + uri [cytosol]. ijo1366_T_ECOLI_1890_URIt2rpp, no gene assigned.
- 2agpe160 [periplasm] => 2-Acyl-sn-glycero-3-phosphoethanolamine (n-C16:0) [cytosol]. ijo1366_T_ECOLI_1407_2AGPE160tipp, no gene assigned.
- csn [extracellular space] <=> csn [periplasm]. ijo1366_T_ECOLI_1675_CSNtex, no gene assigned.
- H+ [periplasm] + csn [periplasm] => H+ [cytosol] + csn [cytosol]. ijo1366_T_ECOLI_1676_CSNt2pp, no gene assigned.
- gal1p [extracellular space] <=> gal1p [periplasm]. ijo1366_T_ECOLI_1778_GAL1Ptex, no gene assigned.
- malt [extracellular space] => Maltose [periplasm]. ijo1366_T_ECOLI_1937_MALTtexi, no gene assigned.
- H2O [cytosol] + ATP [cytosol] + Maltose [periplasm] => ADP [cytosol] + Phosphate [cytosol] + H+ [cytosol] + Maltose [cytosol]. ijo1366_T_ECOLI_1582_MALTabcpp, no gene assigned.
- dad-2 [extracellular space] <=> dad-2 [periplasm]. ijo1366_T_ECOLI_1691_DADNtex, no gene assigned.
- H+ [periplasm] + dad-2 [periplasm] => H+ [cytosol] + dad-2 [cytosol]. ijo1366_T_ECOLI_1692_DADNt2pp, no gene assigned.
- skm [extracellular space] <=> skm [periplasm]. ijo1366_T_ECOLI_2025_SKMtex, no gene assigned.
- H+ [periplasm] + skm [periplasm] => H+ [cytosol] + skm [cytosol]. ijo1366_T_ECOLI_1878_SKMt2pp, no gene assigned.
- H2O [cytosol] + ATP [cytosol] + Phosphatidylethanolamine (dihexadec-9enoyl, n-C16:1) [cytosol] => ADP [cytosol] + Phosphate [cytosol] + H+ [cytosol] + pe161 [periplasm]. ijo1366_T_ECOLI_1608_PE161abcpp, no gene assigned.
- dha [extracellular space] <=> dha [periplasm]. ijo1366_T_ECOLI_1702_DHAtex, no gene assigned.
- dha [periplasm] <=> dha [cytosol]. ijo1366_T_ECOLI_1703_DHAtpp, no gene assigned.
- idon-L [extracellular space] <=> idon-L [periplasm]. ijo1366_T_ECOLI_1913_IDONtex, no gene assigned.
- H+ [periplasm] + idon-L [periplasm] <=> H+ [cytosol] + idon-L [cytosol]. ijo1366_T_ECOLI_1843_IDONt2rpp, no gene assigned.
- dimp [extracellular space] <=> dimp [periplasm]. ijo1366_T_ECOLI_1704_DIMPtex, no gene assigned.
- met-D [extracellular space] <=> met-D [periplasm]. ijo1366_T_ECOLI_1950_METDtex, no gene assigned.
- H2O [cytosol] + ATP [cytosol] + met-D [periplasm] => ADP [cytosol] + Phosphate [cytosol] + H+ [cytosol] + met-D [cytosol]. ijo1366_T_ECOLI_1587_METDabcpp, no gene assigned.
- Undecaprenyl phosphate-4-amino-4-deoxy-L-arabinose [cytosol] => uLa4n [periplasm]. ijo1366_ECOLI_2060_ULA4Ntppi_nottransport, no gene assigned.
- tmao [extracellular space] <=> tmao [periplasm]. ijo1366_T_ECOLI_2044_TMAOtex, no gene assigned.
- nh4 [periplasm] <=> NH3 [cytosol]. ijo1366_T_ECOLI_1977_NH4tpp, no gene assigned.
- ascb-L [extracellular space] <=> ascb-L [periplasm]. ijo1366_T_ECOLI_1511_ASCBtex, no gene assigned.
- ascb-L [periplasm] + Phosphoenolpyruvate [cytosol] => Pyruvate [cytosol] + L-ascorbate-6-phosphate [cytosol]. ijo1366_T_ECOLI_1512_ASCBptspp, no gene assigned.
- 2agpg161 [periplasm] => 2-Acyl-sn-glycero-3-phosphoglycerol (n-C16:1) [cytosol]. ijo1366_T_ECOLI_1415_2AGPG161tipp, no gene assigned.
- so4 [extracellular space] <=> so4 [periplasm]. ijo1366_T_ECOLI_2029_SO4tex, no gene assigned.
- H2O [cytosol] + ATP [cytosol] + so4 [periplasm] => ADP [cytosol] + Phosphate [cytosol] + Sulfate [cytosol] + H+ [cytosol]. ijo1366_T_ECOLI_1631_SULabcpp, no gene assigned.
- so4 [periplasm] + H+ [periplasm] => Sulfate [cytosol] + H+ [cytosol]. Sulfate transport in via proton symport (periplasm to cytoplasm), no gene assigned.
- udpacgal [extracellular space] <=> udpacgal [periplasm]. ijo1366_T_ECOLI_2056_UDPACGALtex, no gene assigned.
- ocdcea [extracellular space] => ocdcea [periplasm]. ijo1366_T_ECOLI_1994_OCDCEAtexi, no gene assigned.
- ATP [cytosol] + CoA [cytosol] + H+ [periplasm] + ocdcea [periplasm] => PPi [cytosol] + AMP [cytosol] + H+ [cytosol] + Octadecenoyl-CoA (n-C18:1CoA) [cytosol]. ijo1366_ECOLI_1535_FACOAL181t2pp_nottransport, no gene assigned.
- gdp [extracellular space] <=> gdp [periplasm]. ijo1366_T_ECOLI_1794_GDPtex, no gene assigned.
- H2O [cytosol] + ATP [cytosol] + Core oligosaccharide lipid A [cytosol] => ADP [cytosol] + Phosphate [cytosol] + H+ [cytosol] + colipa [periplasm]. ijo1366_ECOLI_1540_COLIPAabcpp_nottransport, no gene assigned.
- colipa [periplasm] => colipa [extracellular space]. ECOLI_1666_COLIPAtex_nottransport, no gene assigned.
- H2O [cytosol] + ATP [cytosol] + colipa [periplasm] => ADP [cytosol] + Phosphate [cytosol] + H+ [cytosol] + colipa [extracellular space]. Core oligosaccharide lipid A transport via ABC system (periplasm to extracellular), no gene assigned.
- lys-L [extracellular space] <=> lys-L [periplasm]. ijo1366_T_ECOLI_1933_LYStex, no gene assigned.
- lys-L [periplasm] + H+ [periplasm] => L-Lysine [cytosol] + H+ [cytosol]. ijo1366_T_ECOLI_1856_LYSt2pp, no gene assigned.
- L-Lysine [cytosol] + H+ [periplasm] => lys-L [periplasm] + H+ [cytosol]. ijo1366_T_ECOLI_1855_LYSt3pp, no gene assigned.
- lys-L [periplasm] + H+ [periplasm] + 15dap [cytosol] => L-Lysine [cytosol] + H+ [cytosol] + 15dap [periplasm]. ijo1366_T_ECOLI_1394_CADVtpp, no gene assigned.
- 15dap [extracellular space] <=> 15dap [periplasm]. ijo1366_T_ECOLI_1395_DAPtex, no gene assigned.
- H2O [cytosol] + ATP [cytosol] + lys-L [periplasm] => ADP [cytosol] + Phosphate [cytosol] + L-Lysine [cytosol] + H+ [cytosol]. ijo1366_T_ECOLI_1581_LYSabcpp, no gene assigned.
- 23ccmp [extracellular space] <=> 23ccmp [periplasm]. ijo1366_T_ECOLI_1397_23CCMPtex, no gene assigned.
- dmso [extracellular space] <=> DMSO [periplasm]. ijo1366_T_ECOLI_1708_DMSOtex, no gene assigned.
- asn-L [extracellular space] <=> asn-L [periplasm]. ijo1366_T_ECOLI_1513_ASNtex, no gene assigned.
- H2O [cytosol] + ATP [cytosol] + asn-L [periplasm] => ADP [cytosol] + Phosphate [cytosol] + H+ [cytosol] + L-Asparagine [cytosol]. ijo1366_T_ECOLI_1514_ASNabcpp, no gene assigned.
- H+ [periplasm] + asn-L [periplasm] <=> H+ [cytosol] + L-Asparagine [cytosol]. ijo1366_T_ECOLI_1515_ASNt2rpp, no gene assigned.
- gtp [extracellular space] <=> gtp [periplasm]. ijo1366_T_ECOLI_1833_GTPtex, no gene assigned.
- dopa [extracellular space] <=> dopa [periplasm]. ijo1366_T_ECOLI_1710_DOPAtex, no gene assigned.
- glc-D [extracellular space] <=> glc-D [periplasm]. ijo1366_T_ECOLI_1796_GLCtex, no gene assigned.
- glc-D [periplasm] + H+ [periplasm] => D-Glucose [cytosol] + H+ [cytosol]. ijo1366_T_ECOLI_1797_GLCt2pp, no gene assigned.
- glc-D [periplasm] + Phosphoenolpyruvate [cytosol] => Pyruvate [cytosol] + D-glucose-6-phosphate [cytosol]. ijo1366_T_ECOLI_1799_GLCptspp, no gene assigned.
- H2O [cytosol] + ATP [cytosol] + glc-D [periplasm] => ADP [cytosol] + Phosphate [cytosol] + D-Glucose [cytosol] + H+ [cytosol]. ijo1366_T_ECOLI_1565_GLCabcpp, no gene assigned.
- 23camp [extracellular space] <=> 23camp [periplasm]. ijo1366_T_ECOLI_1396_23CAMPtex, no gene assigned.
- glyc2p [extracellular space] <=> glyc2p [periplasm]. ijo1366_T_ECOLI_1822_GLYC2Ptex, no gene assigned.
- H2O [cytosol] + ATP [cytosol] + glyc2p [periplasm] => ADP [cytosol] + Phosphate [cytosol] + H+ [cytosol] + Glycerol 2-phosphate; C02979 [cytosol]. Sn-Glycerol 2-phosphate transport via ABC system (periplasm), no gene assigned.
- 3gmp [extracellular space] <=> 3gmp [periplasm]. ijo1366_T_ECOLI_1434_3GMPtex, no gene assigned.
- cobalt2 [extracellular space] <=> cobalt2 [periplasm]. ijo1366_T_ECOLI_1664_COBALT2tex, no gene assigned.
- cobalt2 [periplasm] => Co2+ [cytosol]. ijo1366_T_ECOLI_1665_COBALT2tpp, no gene assigned.
- H2O [cytosol] + ATP [cytosol] + Co2+ [cytosol] => ADP [cytosol] + Phosphate [cytosol] + H+ [cytosol] + cobalt2 [periplasm]. ijo1366_T_ECOLI_1539_COBALT2abcpp, no gene assigned.
- H+ [periplasm] + Co2+ [cytosol] => H+ [cytosol] + cobalt2 [periplasm]. ijo1366_T_ECOLI_1663_COBALT2t3pp, no gene assigned.
- 12dgr120 [periplasm] => 1,2-Diacyl-sn-glycerol (didodecanoyl, n-C12:0) [cytosol]. ijo1366_T_ECOLI_1381_12DGR120tipp, no gene assigned.
- gln-L [extracellular space] <=> gln-L [periplasm]. ijo1366_T_ECOLI_1807_GLNtex, no gene assigned.
- H2O [cytosol] + ATP [cytosol] + gln-L [periplasm] => ADP [cytosol] + Phosphate [cytosol] + L-Glutamine [cytosol] + H+ [cytosol]. ijo1366_T_ECOLI_1566_GLNabcpp, no gene assigned.
- 26dap-M [extracellular space] <=> 26dap-M [periplasm]. ijo1366_T_ECOLI_1402_26DAHtex, no gene assigned.
- H2O [cytosol] + ATP [cytosol] + 26dap-M [periplasm] => ADP [cytosol] + Phosphate [cytosol] + H+ [cytosol] + 26dap-M [cytosol]. ijo1366_T_ECOLI_1403_DAPabcpp, no gene assigned.
- H2O [cytosol] + ATP [cytosol] + Phosphatidylglycerophosphate (ditetradecanoyl, n-C14:0) [cytosol] => ADP [cytosol] + Phosphate [cytosol] + H+ [cytosol] + pgp140 [periplasm]. ijo1366_T_ECOLI_1619_PGP140abcpp, no gene assigned.
- Undecaprenyl-diphospho N-acetylglucosamine-N-acetylmannosaminuronate-N-acetamido-4,6-dideoxy-D-galactose [cytosol] => unagamuf [periplasm]. ijo1366_ECOLI_2062_ECAtpp_nottransport, no gene assigned.
- peamn [extracellular space] <=> peamn [periplasm]. ijo1366_T_ECOLI_2000_PEAMNtex, no gene assigned.
- r5p [extracellular space] <=> r5p [periplasm]. ijo1366_T_ECOLI_2019_R5Ptex, no gene assigned.
- k [extracellular space] <=> k [periplasm]. ijo1366_T_ECOLI_1921_Ktex, no gene assigned.
- H+ [periplasm] + k [periplasm] => H+ [cytosol] + K+ [cytosol]. ijo1366_T_ECOLI_1849_Kt2pp, no gene assigned.
- H2O [cytosol] + ATP [cytosol] + k [periplasm] => ADP [cytosol] + Phosphate [cytosol] + H+ [cytosol] + K+ [cytosol]. ijo1366_T_ECOLI_1576_Kabcpp, no gene assigned.
- ump [extracellular space] <=> ump [periplasm]. ijo1366_T_ECOLI_2061_UMPtex, no gene assigned.
- imp [extracellular space] <=> imp [periplasm]. ijo1366_T_ECOLI_1915_IMPtex, no gene assigned.
- mobd [extracellular space] <=> mobd [periplasm]. ijo1366_T_ECOLI_1962_MOBDtex, no gene assigned.
- H2O [cytosol] + ATP [cytosol] + mobd [periplasm] => ADP [cytosol] + Phosphate [cytosol] + H+ [cytosol] + Molybdate [cytosol]. ijo1366_T_ECOLI_1592_MOBDabcpp, no gene assigned.
- 2agpg140 [periplasm] => 2-Acyl-sn-glycero-3-phosphoglycerol (n-C14:0) [cytosol]. ijo1366_T_ECOLI_1412_2AGPG140tipp, no gene assigned.
- met-L [extracellular space] <=> met-L [periplasm]. ijo1366_T_ECOLI_1951_METtex, no gene assigned.
- H2O [cytosol] + ATP [cytosol] + met-L [periplasm] => ADP [cytosol] + Phosphate [cytosol] + L-Methionine [cytosol] + H+ [cytosol]. ijo1366_T_ECOLI_1588_METabcpp, no gene assigned.
- ura [extracellular space] <=> ura [periplasm]. ijo1366_T_ECOLI_2063_URAtex, no gene assigned.
- H+ [periplasm] + ura [periplasm] <=> H+ [cytosol] + ura [cytosol]. ijo1366_T_ECOLI_1888_URAt2rpp, no gene assigned.
- H+ [periplasm] + ura [periplasm] => H+ [cytosol] + ura [cytosol]. ijo1366_T_ECOLI_1887_URAt2pp, no gene assigned.
- inost [extracellular space] <=> inost [periplasm]. ijo1366_T_ECOLI_1917_INSTtex, no gene assigned.
- Chloride [extracellular space] <=> C00115 [periplasm]. T_ECOLI_1659_CLtex, no gene assigned.
- H+ [cytosol] + 2 C00115 [periplasm] => H+ [periplasm] + 2 C00115 [cytosol]. T_ECOLI_1358_CLt3_2pp, no gene assigned.
- 3amp [extracellular space] <=> 3amp [periplasm]. ijo1366_T_ECOLI_1432_3AMPtex, no gene assigned.
- h2o2 [extracellular space] <=> h2o2 [periplasm]. ijo1366_T_ECOLI_1902_H2O2tex, no gene assigned.
- 12ppd-R [extracellular space] <=> 12ppd-R [periplasm]. ijo1366_T_ECOLI_1388_12PPDRtex, no gene assigned.
- 12ppd-R [periplasm] <=> 12ppd-R [cytosol]. ijo1366_T_ECOLI_1389_12PPDRtpp, no gene assigned.
- H2O [cytosol] + ATP [cytosol] + Phosphatidylglycerol (ditetradec-7-enoyl, n-C14:1) [cytosol] => ADP [cytosol] + Phosphate [cytosol] + H+ [cytosol] + pg141 [periplasm]. ijo1366_T_ECOLI_1613_PG141abcpp, no gene assigned.
- g3pg [extracellular space] <=> g3pg [periplasm]. ijo1366_T_ECOLI_1770_G3PGtex, no gene assigned.
- H2O [cytosol] + ATP [cytosol] + g3pg [periplasm] => ADP [cytosol] + Phosphate [cytosol] + H+ [cytosol] + Glycerophosphoglycerol [cytosol]. ijo1366_T_ECOLI_1561_G3PGabcpp, no gene assigned.
- 4-hydroxy-5-methyl-3(2H)-furanone [cytosol] => 4-hydroxy-5-methyl-3(2H)-furanone [extracellular space]. T_ECOLI_1049_DM_HMFURN, no gene assigned.
- H2O [cytosol] + ATP [cytosol] + 1,2-dioctadecanoyl-sn-glycerol 3-phosphate [cytosol] => ADP [cytosol] + Phosphate [cytosol] + H+ [cytosol] + pa180 [periplasm]. ijo1366_T_ECOLI_1602_PA180abcpp, no gene assigned.
- nac [extracellular space] <=> nac [periplasm]. ijo1366_T_ECOLI_1974_NACtex, no gene assigned.
- nac [periplasm] => Niacin [cytosol]. ijo1366_T_ECOLI_1975_NACtpp, no gene assigned.
- spmd [extracellular space] <=> spmd [periplasm]. ijo1366_T_ECOLI_2030_SPMDtex, no gene assigned.
- H2O [cytosol] + ATP [cytosol] + spmd [periplasm] => ADP [cytosol] + Phosphate [cytosol] + H+ [cytosol] + Spermidine [cytosol]. ijo1366_T_ECOLI_1632_SPMDabcpp, no gene assigned.
- H+ [periplasm] + Spermidine [cytosol] => H+ [cytosol] + spmd [periplasm]. Spermidine transport out via proton antiport (periplasm), no gene assigned.
- tym [extracellular space] <=> tym [periplasm]. ijo1366_T_ECOLI_2051_TYMtex, no gene assigned.
- H+ [periplasm] + cpgn-un [cytosol] => H+ [cytosol] + cpgn-un [periplasm]. ijo1366_T_ECOLI_1667_CPGNUtpp, no gene assigned.
- H+ [periplasm] + cpgn-un [periplasm] => H+ [cytosol] + cpgn-un [extracellular space]. ijo1366_T_ECOLI_1668_CPGNUtex, no gene assigned.
- dcyt [extracellular space] <=> dcyt [periplasm]. ijo1366_T_ECOLI_1696_DCYTtex, no gene assigned.
- H+ [periplasm] + dcyt [periplasm] => H+ [cytosol] + Deoxycytidine [cytosol]. ijo1366_T_ECOLI_1697_DCYTt2pp, no gene assigned.
- 12dgr141 [periplasm] => 1,2-Diacyl-sn-glycerol (ditetradec-7-enoyl, n-C14:1) [cytosol]. ijo1366_T_ECOLI_1383_12DGR141tipp, no gene assigned.
- pppn [extracellular space] <=> Phenylpropanoate [periplasm]. ijo1366_T_ECOLI_2011_PPPNtex, no gene assigned.
- H+ [periplasm] + Phenylpropanoate [periplasm] <=> H+ [cytosol] + Phenylpropanoate [cytosol]. ijo1366_T_ECOLI_1870_PPPNt2rpp, no gene assigned.
- gam6p [extracellular space] <=> gam6p [periplasm]. ijo1366_T_ECOLI_1791_GAMAN6Ptex, no gene assigned.
- 2 Phosphate [cytosol] + gam6p [periplasm] => 2 Phosphate [periplasm] + gam6p [cytosol]. ijo1366_T_ECOLI_1792_GAM6Pt6_2pp, no gene assigned.
- Ca2+ [cytosol] + H+ [periplasm] => ca2 [periplasm] + H+ [cytosol]. ijo1366_T_ECOLI_1646_CA2t3pp, no gene assigned.
- H+ [periplasm] + fe3dhbzs [extracellular space] => H+ [cytosol] + fe3dhbzs [periplasm]. ijo1366_T_ECOLI_1738_FE3DHBZStonex, no gene assigned.
- H2O [cytosol] + ATP [cytosol] + fe3dhbzs [periplasm] => ADP [cytosol] + Phosphate [cytosol] + H+ [cytosol] + fe3dhbzs [cytosol]. ijo1366_T_ECOLI_1554_FE3DHBZSabcpp, no gene assigned.
- minohp [extracellular space] => minohp [periplasm]. ijo1366_T_ECOLI_1956_MINOHPtexi, no gene assigned.
- ttdcea [extracellular space] => ttdcea [periplasm]. ijo1366_T_ECOLI_2049_TTDCEAtexi, no gene assigned.
- ATP [cytosol] + CoA [cytosol] + H+ [periplasm] + ttdcea [periplasm] => PPi [cytosol] + AMP [cytosol] + H+ [cytosol] + Tetradecenoyl-CoA (n-C14:1CoA) [cytosol]. ijo1366_ECOLI_1538_FACOAL141t2pp_nottransport, no gene assigned.
- ser-L [extracellular space] <=> ser-L [periplasm]. ijo1366_T_ECOLI_2024_SERtex, no gene assigned.
- glc-D [extracellular space] => glc-D [periplasm]. ijo1366_T_ECOLI_1795_GLCtexi, no gene assigned.
- ttdca [extracellular space] => ttdca [periplasm]. ijo1366_T_ECOLI_2048_TTDCAtexi, no gene assigned.
- ATP [cytosol] + CoA [cytosol] + H+ [periplasm] + ttdca [periplasm] => PPi [cytosol] + AMP [cytosol] + H+ [cytosol] + tdcoa [cytosol]. ijo1366_ECOLI_1537_FACOAL140t2pp_nottransport, no gene assigned.
- dcmp [extracellular space] <=> dcmp [periplasm]. ijo1366_T_ECOLI_1695_DCMPtex, no gene assigned.
- H2O [cytosol] + ATP [cytosol] + Phosphatidylglycerophosphate (dioctadec-11-enoyl, n-C18:1) [cytosol] => ADP [cytosol] + Phosphate [cytosol] + H+ [cytosol] + pgp181 [periplasm]. ijo1366_T_ECOLI_1624_PGP181abcpp, no gene assigned.
- melib [extracellular space] <=> melib [periplasm]. ijo1366_T_ECOLI_1949_MELIBtex, no gene assigned.
- H+ [periplasm] + melib [periplasm] => H+ [cytosol] + melib [cytosol]. ijo1366_T_ECOLI_1859_MELIBt2pp, no gene assigned.
- H+ [periplasm] + melib [cytosol] => H+ [cytosol] + melib [periplasm]. ijo1366_T_ECOLI_1858_MELIBt3ipp, no gene assigned.
- H2O [cytosol] + ATP [cytosol] + Phosphatidylethanolamine (dihexadecanoyl, n-C16:0) [cytosol] => ADP [cytosol] + Phosphate [cytosol] + H+ [cytosol] + pe160 [periplasm]. ijo1366_T_ECOLI_1607_PE160abcpp, no gene assigned.
- hdca [extracellular space] => hdca [periplasm]. ijo1366_T_ECOLI_1905_HDCAtexi, no gene assigned.
- ATP [cytosol] + CoA [cytosol] + H+ [periplasm] + hdca [periplasm] => PPi [cytosol] + AMP [cytosol] + H+ [cytosol] + Palmitoyl-CoA [cytosol]. ijo1366_ECOLI_1531_FACOAL160t2pp_nottransport, no gene assigned.
- isetac [extracellular space] <=> isetac [periplasm]. ijo1366_T_ECOLI_1920_ISETACtex, no gene assigned.
- H2O [cytosol] + ATP [cytosol] + isetac [periplasm] => ADP [cytosol] + Phosphate [cytosol] + H+ [cytosol] + isetac [cytosol]. ijo1366_T_ECOLI_1575_ISETACabcpp, no gene assigned.
- maltttr [extracellular space] => maltttr [periplasm]. ijo1366_T_ECOLI_1942_MALTTTRtexi, no gene assigned.
- H2O [cytosol] + ATP [cytosol] + maltttr [periplasm] => ADP [cytosol] + Phosphate [cytosol] + H+ [cytosol] + maltttr [cytosol]. ijo1366_T_ECOLI_1586_MALTTTRabcpp, no gene assigned.
- H+ [periplasm] + feoxam-un [cytosol] => H+ [cytosol] + feoxam-un [periplasm]. T_ECOLI_1746_FEOXAMUtpp, no gene assigned.
- H+ [periplasm] + feoxam-un [periplasm] => H+ [cytosol] + feoxam-un [extracellular space]. T_ECOLI_1747_FEOXAMUtex, no gene assigned.
- H+ [periplasm] + feoxam-un [periplasm] => H+ [cytosol] + feoxam-un [extracellular space]. Ferroxamine (minus Fe3) secretion (to extracellular), no gene assigned.
- octanoate [extracellular space] <=> octa [periplasm]. ijo1366_T_ECOLI_1995_OCTAtex, no gene assigned.
- ATP [cytosol] + CoA [cytosol] + H+ [periplasm] + octa [periplasm] => PPi [cytosol] + AMP [cytosol] + H+ [cytosol] + occoa [cytosol]. ijo1366_ECOLI_1536_FACOAL80t2pp_nottransport, no gene assigned.
- amp [extracellular space] <=> amp [periplasm]. ijo1366_T_ECOLI_1494_AMPtex, no gene assigned.
- duri [extracellular space] <=> duri [periplasm]. ijo1366_T_ECOLI_1717_DURItex, no gene assigned.
- H+ [periplasm] + duri [periplasm] => H+ [cytosol] + Deoxyuridine [cytosol]. ijo1366_T_ECOLI_1718_DURIt2pp, no gene assigned.
- rib-D [extracellular space] <=> rib-D [periplasm]. ijo1366_T_ECOLI_2020_RIBtex, no gene assigned.
- H2O [cytosol] + ATP [cytosol] + rib-D [periplasm] => ADP [cytosol] + Phosphate [cytosol] + H+ [cytosol] + rib-D [cytosol]. ijo1366_T_ECOLI_1630_RIBabcpp, no gene assigned.
- NADH [cytosol] + NADP [cytosol] + 2 H+ [periplasm] => NAD [cytosol] + NADPH [cytosol] + 2 H+ [cytosol]. ijo1366_T_ECOLI_1370_THD2pp, no gene assigned.
- ala-B [extracellular space] <=> ala-B [periplasm]. ijo1366_T_ECOLI_1480_BALAtex, no gene assigned.
- H+ [periplasm] + ala-B [periplasm] => H+ [cytosol] + ala-B [cytosol]. ijo1366_T_ECOLI_1481_BALAt2pp, no gene assigned.
- udpgal [extracellular space] <=> udpgal [periplasm]. ijo1366_T_ECOLI_2058_UDPGALtex, no gene assigned.
- 5dglcn [extracellular space] <=> 5dglcn [periplasm]. ijo1366_T_ECOLI_1444_5DGLCNtex, no gene assigned.